Homologous recombination - Brevundimonas sp. SGAir0440
KEGG pathway brev03440
Organism: Brevundimonas sp. SGAir0440 (Prokaryotes > Bacteria > Alphaproteobacteria > Brevundimonas)
Genes are placed on KEGG's reference pathway by orthology. The organism may not use every step.
Class: Genetic Information Processing > Replication and repair

Genes
- recJ (E7T10_09630): single-stranded-DNA-specific exonuclease RecJ [K07462; EC 3.1.-.-]
- ssb (E7T10_12525): single-stranded DNA-binding protein [K03111]
- recF (E7T10_00015): DNA replication/repair protein RecF [K03629]
- recO (E7T10_09820): DNA repair protein RecO [K03584]
- recR (E7T10_00225): recombination protein RecR [K06187]
- recA (E7T10_02705): recombinase RecA [K03553]
- polA (E7T10_01485): DNA polymerase I [K02335; EC 2.7.7.7]
- ruvA (E7T10_14940): Holliday junction branch migration protein RuvA [K03550]
- ruvB (E7T10_14935): Holliday junction branch migration DNA helicase RuvB [K03551; EC 5.6.2.4]
- ruvC (E7T10_14945): crossover junction endodeoxyribonuclease RuvC [K01159; EC 3.1.21.10]
- E7T10_03265: hypothetical protein [K03655; EC 5.6.2.4]
- recG (E7T10_10300): ATP-dependent DNA helicase RecG [K03655; EC 5.6.2.4]
- dnaE (E7T10_09235): DNA polymerase III subunit alpha [K02337; EC 2.7.7.7]
- E7T10_00010: DNA polymerase III subunit beta [K02338; EC 2.7.7.7]
- E7T10_00260: DNA polymerase III subunit gamma/tau [K02343; EC 2.7.7.7]
- E7T10_01600: DNA polymerase III subunit delta [K02340; EC 2.7.7.7]
- E7T10_10315: DNA polymerase III subunit delta' [K02341; EC 2.7.7.7]
- dnaQ (E7T10_01680): DNA polymerase III subunit epsilon [K02342; EC 2.7.7.7]
- E7T10_08795: DNA polymerase III subunit chi [K02339; EC 2.7.7.7]
- E7T10_03475: primosomal protein N' [K04066; EC 5.6.2.4]
